PlantCoreMetabolism v2.0.0 (cropsinsilico/tissue-specific-FBA-models): purinedegradationII(anaerobic)
Organism: an organism or community that the file does not name
8 reactions.

reaction | equation | compartment | EC | gene rule | PMID
1.2.1.2_RXN_p: 1.2.1.2-RXN:NIL | NAD + Formate => CARBON-DIOXIDE + NADH | plastid | 1.2.1.2 | - | -
1.2.1.2_RXN_m: 1.2.1.2-RXN:NIL | Formate + NAD => NADH + CARBON-DIOXIDE | mitochondrion | 1.2.1.2 | - | -
FORMATETHFLIG_RXN_p: FORMATETHFLIG-RXN:Formate--tetrahydrofolate ligase | 0.1 aATP [plastid] + Tetrahydrofolate [plastid] + 0.9 ATP [plastid] + Formate [plastid] + 0.4 H+ [plastid] => 10-FORMYL-THF [plastid] + 0.2 aADP [plastid] + 0.7 Pi [cytoplasm] + 0.3 aPi [cytoplasm] + 0.8 ADP [plastid] | several | 6.3.4.3 | - | -
GLYOHMETRANS_RXN_c: GLYOHMETRANS-RXN:NIL | L-Serine + Tetrahydrofolate <=> Glycine + H2O + METHYLENE-THF | cytoplasm | 2.1.2.1 | - | -
METHYLENETHFDEHYDROG_NADP_RXN_c: METHYLENETHFDEHYDROG-NADP-RXN:Methylenetetrahydrofolate dehydrogenase (NADP+) | NADP + METHYLENE-THF => 5-10-METHENYL-THF + NADPH | cytoplasm | 1.5.1.5 | - | -
METHENYLTHFCYCLOHYDRO_RXN_c: METHENYLTHFCYCLOHYDRO-RXN:Methenyltetrahydrofolate cyclohydrolase | 5-10-METHENYL-THF + H2O => 10-FORMYL-THF + H+ | cytoplasm | 3.5.4.9 | - | -
GLYOHMETRANS_RXN_m: GLYOHMETRANS-RXN:NIL | L-Serine + Tetrahydrofolate <=> H2O + METHYLENE-THF + Glycine | mitochondrion | 2.1.2.1 | - | -
GLYOHMETRANS_RXN_p: GLYOHMETRANS-RXN:NIL | Tetrahydrofolate + L-Serine <=> Glycine + H2O + METHYLENE-THF | plastid | 2.1.2.1 | - | -